Citric acid cycle in Staphylococcus aureus subsp aureus USA300 TCH959
Subsystem of AGORA2 Staphylococcus aureus subsp aureus USA300 TCH959, a genome-scale metabolic model of Staphylococcus aureus subsp aureus USA300 TCH959, version 2.01. It holds 21 reactions and 15 genes.

reaction | equation | compartment | EC | gene rule | PMID
ACONTa: aconitase (half-reaction A, Citrate hydro-lyase) | Citrate ⇌ cis-Aconitate + Water | cytosol | 4.2.1.3 | unknown gene and HMPREF0776_RS04400 | -
ACONTb: aconitase (half-reaction B, Isocitrate hydro-lyase) | cis-Aconitate + Water ⇌ Isocitrate | cytosol | 4.2.1.3 | HMPREF0776_RS04400 and unknown gene | -
ICDHxi: isocitrate dehydrogenase NAD irreversible | Isocitrate + Nicotinamide adenine dinucleotide → 2-Oxoglutarate + Carbon dioxide + Nicotinamide adenine dinucleotide - reduced | cytosol | - | - | -
ICDHyr: isocitrate dehydrogenase (NADP) | Isocitrate + Nicotinamide adenine dinucleotide phosphate ⇌ 2-Oxoglutarate + Carbon dioxide + Nicotinamide adenine dinucleotide phosphate - reduced | cytosol | 1.1.1.42 | - | -
OOR2r: 2-oxoglutarate synthase (rev) | Carbon dioxide + Reduced ferredoxin + Succinyl-CoA ⇌ 2-Oxoglutarate + Coenzyme A + Oxidized ferredoxin + proton | cytosol | 1.2.7.3 | HMPREF0776_RS04025 or HMPREF0776_RS04030 | -
r0163c: 2-oxoglutarate dehydrogenase | 2-Oxoglutarate + proton + Thiamine diphosphate → 3-Carboxy-1-hydroxypropyl-ThPP + Carbon dioxide | cytosol | 1.2.4.2 | HMPREF0776_RS04740 | -
3CARLPDH: 3-Carboxy-1-hydroxypropyl-ThPP:lipoamide | 3-Carboxy-1-hydroxypropyl-ThPP + lipoamide ⇌ S-Succinyldihydrolipoamide + Thiamine diphosphate | cytosol | 1.2.4.2 | HMPREF0776_RS04740 | -
OAASr: Oxaloacetate synthase, reversible | Citrate + Coenzyme A + proton ⇌ Acetyl-CoA + Water + Oxaloacetate | cytosol | 2.3.3.1, 2.3.3.3, 4.1.3.7 | HMPREF0776_RS06215 | -
PPCKr: phosphoenolpyruvate carboxykinase | ATP + Oxaloacetate ⇌ ADP + Carbon dioxide + Phosphoenolpyruvate | cytosol | 4.1.1.49 | HMPREF0776_RS06705 | -
SUCD4: succinate dehyrdogenase | Flavin adenine dinucleotide reduced + Ubiquinone-8 ⇌ Flavin adenine dinucleotide oxidized + Ubiquinol-8 | cytosol | 1.3.99.1 | (HMPREF0776_RS03275 and HMPREF0776_RS03270) or HMPREF0776_RS03265 | -
FRD2: fumarate reductase | Fumarate + Menaquinol 8 → Menaquinone 8 + Succinate | cytosol | 1.3.99.1 | HMPREF0776_RS03270 or unknown genes and HMPREF0776_RS03265 and unknown genes or (HMPREF0776_RS03270 and HMPREF0776_RS03275) | -
MDH3: Malate dehydrogenase (menaquinone 8 as acceptor) | L-malate + Menaquinone 8 → Menaquinol 8 + Oxaloacetate | cytosol | 1.1.5.4 | HMPREF0776_RS09525 or HMPREF0776_RS08280 | -
SUCD1: succinate dehydrogenase | Flavin adenine dinucleotide oxidized + Succinate ⇌ Flavin adenine dinucleotide reduced + Fumarate | cytosol | 1.3.5.2 | HMPREF0776_RS03275 and HMPREF0776_RS03270 and HMPREF0776_RS03265 | -
FRD3: fumarate reductase | 2-Demethylmenaquinol 8 + Fumarate → 2-Demethylmenaquinone 8 + Succinate | cytosol | 1.3.99.1 | HMPREF0776_RS03270 or unknown genes and HMPREF0776_RS03265) or (HMPREF0776_RS03275 and HMPREF0776_RS03270) | -
SUCDi: succinate dehydrogenase (irreversible) | Ubiquinone-8 + Succinate → Fumarate + Ubiquinol-8 | cytosol | 1.3.5.2 | HMPREF0776_RS03270 or unknown genes and HMPREF0776_RS03265 and unknown genes or (HMPREF0776_RS03270 and HMPREF0776_RS03275) | -
FRD7: fumarate reductase | Fumarate + Ubiquinol-8 → Ubiquinone-8 + Succinate | cytosol | 1.3.99.1 | - | -
SUCOAS: succinyl-CoA synthetase (ADP-forming) | ATP + Coenzyme A + Succinate ⇌ ADP + hydrogenphosphate + Succinyl-CoA | cytosol | 6.2.1.5 | HMPREF0776_RS03800 and HMPREF0776_RS03795 | -
r0556ci: succinyl-CoA:enzyme N6-(dihydrolipoyl)lysine S-succinyltransferase, irreversible | dihydrolipoamide + Succinyl-CoA → S-Succinyldihydrolipoamide + Coenzyme A | cytosol | - | HMPREF0776_RS04735 | -
FUM: Fumarase | Fumarate + Water ⇌ L-malate | cytosol | 4.2.1.2 | HMPREF0776_RS07075 | -
MALFADOi: (S)-Malate:FAD oxidoreductase, irreversible | Flavin adenine dinucleotide oxidized + L-malate → Flavin adenine dinucleotide reduced + Oxaloacetate | cytosol | - | HMPREF0776_RS08280 or HMPREF0776_RS09525 | -
MDH2: Malate dehydrogenase (ubiquinone 8 as acceptor) | L-malate + Ubiquinone-8 → Oxaloacetate + Ubiquinol-8 | cytosol | 1.1.5.4 | HMPREF0776_RS08280 or HMPREF0776_RS09525 | -